One subsystem of blankName (saracardoso/Metabolic_Models), a genome-scale metabolic model of Homo sapiens: 57 reactions and 31 genes.

1. MAR01437, EC 2.3.3.10
   acetoacetyl-CoA + acetyl-CoA + H2O -> CoA + H+ + HMG-CoA  (cytosol)
   Genes: HMGCS1
   Evidence: PMID 7913309, 11087424, 11108725, 1358203, 7893153
   KEGG R01978; MetaNetX MNXR100660, MNXR107257 Closed in the default model.

2. MAR01451, EC 4.1.1.33
   (R)-5-diphosphomevalonate + ATP -> ADP + CO2 + isopentenyl-pPP + Pi  (cytosol)
   Genes: MVD
   Evidence: PMID 8626466, 11108725, 12121718, 12520181, 12736493, 12913254, 14972328, 15467276, 17180682, 8626466, 9375384
   KEGG R01121; MetaNetX MNXR124221, MNXR97776

3. MAR01457, EC 2.5.1.1, 2.5.1.10, 2.5.1.29
   dimethylallyl-PP + isopentenyl-pPP -> geranyl-PP + PPi  (cytosol)
   Genes: GGPS1 or FDPS
   Evidence: PMID 10026212, 9741684, 16684881, 11108725, 12121718, 17180682, 7295734, 8119922, 8188698
   KEGG R01658; MetaNetX MNXR97512

4. MAR01460, EC 2.5.1.1, 2.5.1.10, 2.5.1.29
   geranyl-PP + isopentenyl-pPP -> farnesyl-PP + PPi  (cytosol)
   Genes: GGPS1 or FDPS
   Evidence: PMID 10026212, 9741684, 16684881, 11108725, 12121718, 17180682, 7295734, 8119922, 8188698
   KEGG R02003; MetaNetX MNXR99634

5. MAR01531, EC 1.14.13.15
   H+ + NADH + O2 + provitamin D3 -> 27alpha-hydroxy-7-dehydrocholesterol + H2O + NAD+  (cytosol)
   Genes: CYP27A1
   Evidence: PMID 11254748, 12581873
   MetaNetX MNXR103635 Closed in the default model.

6. MAR01570, EC 1.3.1.72
   H+ + NADPH + zymosterol -> cholestenol + NADP+  (cytosol)
   Genes: DHCR24
   Evidence: PMID 12162789, 9291139, 9638657
   KEGG R07498; MetaNetX MNXR105284 Closed in the default model.

7. MAR01577, EC 4.1.3.4
   HMG-CoA -> acetoacetate + acetyl-CoA  (mitochondria)
   Genes: HMGCL or HMGCLL1
   Evidence: PMID 8440722, 164460, 8440722
   KEGG R01360; MetaNetX MNXR100662, MNXR106950 Closed in the default model.

8. MAR01576, EC 6.2.1.16
   acetoacetate + ATP + CoA -> acetoacetyl-CoA + AMP + PPi  (mitochondria)
   Genes: AACS
   Evidence: PMID 4073493
   Rhea 16118, 16117; KEGG R01357; MetaNetX MNXR95136 Closed in the default model.

9. MAR03105, EC 2.3.1.9
   acetoacetyl-CoA + CoA <-> 2 acetyl-CoA  (peroxisome)
   Genes: ACAT2
   Evidence: PMID 10064897, 10806397, 1121274, 11330060, 15733928, 1679347, 16927236, 17236799, 1735445, 1979337, 3194209, 6131897, 6378901, 7911016, 8241273
   Rhea 21039, 21036; KEGG R00238; MetaNetX MNXR95194

10. MAR04630, EC 1.1.1.34
   2 H+ + HMG-CoA + 2 NADPH -> (R)-mevalonate + CoA + 2 NADP+  (peroxisome)
   Genes: HMGCR
   Evidence: PMID 10698924, 11108725, 12454262, 3745272, 3883347
   KEGG R02082; MetaNetX MNXR107304 Closed in the default model.

11. Mevalonate Kinase (ATP), EC 2.7.1.36
   (R)-mevalonate + ATP -> ADP + H+ + (R)-5-phosphomevalonate  (peroxisome)
   Genes: MVK
   Evidence: PMID 11111079
   Rhea 17066, 17065; MetaNetX MNXR101495

12. Phosphomevalonate Kinase, EC 2.7.4.2
   ATP + (R)-5-phosphomevalonate -> ADP + (R)-5-diphosphomevalonate  (peroxisome)
   Genes: PMVK
   Evidence: PMID 11111079
   Rhea 16342, 16341; MetaNetX MNXR103043

13. Diphosphomevalonate Decarboxylase, EC 4.1.1.33
   ATP + (R)-5-diphosphomevalonate -> ADP + CO2 + isopentenyl-pPP + Pi  (peroxisome)
   Genes: MVD
   Evidence: PMID 8188698
   MetaNetX MNXR97776

14. Dimethylallyltranstransferase, EC 2.5.1.1
   isopentenyl-pPP + dimethylallyl-PP -> PPi + geranyl-PP  (peroxisome)
   Genes: FDPS
   Evidence: PMID 8188698
   MetaNetX MNXR97512

15. Geranyltranstransferase, EC 2.5.1.10
   isopentenyl-pPP + geranyl-PP -> PPi + farnesyl-PP  (peroxisome)
   Genes: FDPS
   Evidence: PMID 8188698
   MetaNetX MNXR99634

16. Isopentenyl-Diphosphate D-Isomerase, EC 5.3.3.2
   isopentenyl-pPP <-> dimethylallyl-PP  (peroxisome)
   Genes: IDI1 or IDI2
   Evidence: PMID 11111079
   MetaNetX MNXR100796

17. Hydroxymethylglutaryl Coenzyme A Lyase, EC 4.1.3.4
   HMG-CoA -> acetyl-CoA + acetoacetate  (peroxisome)
   Genes: HMGCL
   Evidence: PMID 11111079
   MetaNetX MNXR100662 Closed in the default model.

18. Cytochrome P450 Lanosterol 14-Alpha-Demethylase (NADP), EC 1.14.14.1
   2 H+ + lanosterol + 3 NADPH + 3 O2 -> 4,4-dimethyl-5alpha-cholesta-8,14,24-trien-3beta-ol + formate + 4 H2O + 3 NADP+  (cytosol)
   Genes: CYP4F8
   Evidence: PMID 10405341
   MetaNetX MNXR101115 Closed in the default model.

19. Cholesterol Monooxygenase
   cholesterol + H+ + NADPH + O2 <-> H2O + NADP+ + 20-hydroxycholesterol  (mitochondria)
   Evidence: PMID 1525048
   MetaNetX MNXR102300

20. Squalene Synthase, EC 2.5.1.21
   H+ + NADPH + 2 farnesyl-PP -> NADP+ + 2 PPi + squalene  (endoplasmic reticulum)
   Genes: FDFT1
   Evidence: PMID 1318747
   MetaNetX MNXR104529

21. Squalene Epoxidase, Endoplasmic Reticular (NADP), EC 1.14.99.7
   H+ + NADPH + O2 + squalene -> H2O + NADP+ + squalene 2,3-oxide  (endoplasmic reticulum)
   Genes: SQLE
   Evidence: PMID 1964954
   MetaNetX MNXR104447

22. Lanosterol Synthase, EC 5.4.99.7
   squalene 2,3-oxide -> lanosterol  (endoplasmic reticulum)
   Genes: LSS
   Evidence: PMID 17925399, 17925400, 18830876, 18830877
   MetaNetX MNXR101117

23. Lanosterol, NADPH:Oxygen Oxidoreductase (14-Methyl Cleaving), EC 1.14.13.70
   2 H+ + 3 NADPH + 3 O2 + lanosterol -> formate + 4 H2O + 3 NADP+ + 4,4-dimethyl-5alpha-cholesta-8,14,24-trien-3beta-ol  (endoplasmic reticulum)
   Genes: CYP51A1
   Evidence: PMID 11969204, 7946524
   MetaNetX MNXR101115

24. C-14 Sterol Reductase, EC 1.3.1.70
   H+ + NADPH + 4,4-dimethyl-5alpha-cholesta-8,14,24-trien-3beta-ol -> NADP+ + 14-demethyllanosterol  (endoplasmic reticulum)
   Genes: TM7SF2
   Evidence: PMID 16784888
   MetaNetX MNXR96383 Closed in the default model.

25. C-4 Sterol Methyl Oxidase (4, 4-Dimethylzymosterol), EC 4.2.1.17
   3 H+ + 3 NADPH + 3 O2 + 14-demethyllanosterol -> 4 H2O + 3 NADP+ + 4alpha-carboxy-4beta-methyl-5alpha-cholesta-8,24-dien-3beta-ol  (endoplasmic reticulum)
   Genes: MSMO1
   MetaNetX MNXR94990

26. C-3 Sterol Dehydrogenase (4-Methylzymosterol)
   NADP+ + 4alpha-carboxy-4beta-methyl-5alpha-cholesta-8,24-dien-3beta-ol -> CO2 + H+ + NADPH + 3-keto-4-methylzymosterol  (endoplasmic reticulum)
   Genes: NSDHL
   Evidence: PMID 10710235, 14506130
   MetaNetX MNXR95038

27. C-4 Methyl Sterol Oxidase
   NADP+ + O2 + 3-keto-4-methylzymosterol -> CO2 + H+ + NADPH + Zymosterol Intermediate 2  (endoplasmic reticulum)
   Genes: NSDHL
   MetaNetX MNXR96419 Closed in the default model.

28. C-3 Sterol Keto Reductase (Zymosterol), EC 4.2.1.17
   H+ + NADPH + Zymosterol Intermediate 2 -> NADP+ + zymosterol  (endoplasmic reticulum)
   Genes: HSD17B4
   Evidence: PMID 12829805
   MetaNetX MNXR96413 Closed in the default model.

29. 3-Beta-Hydroxysteroid-Delta (8), Delta (7)-Isomerase, EC 5.3.3.5
   zymosterol -> 5alpha-cholesta-7,24-dien-3beta-ol  (endoplasmic reticulum)
   Genes: EBP
   Evidence: PMID 10391219
   MetaNetX MNXR96689

30. Lathosterol Oxidase, EC 1.3.3.2
   H+ + NADPH + O2 + 5alpha-cholesta-7,24-dien-3beta-ol -> 2 H2O + NADP+ + 7-dehydrodesmosterol  (endoplasmic reticulum)
   Genes: SC5D
   Evidence: PMID 10344195
   MetaNetX MNXR101244

31. 7-Dehydrocholesterol Reductase, EC 1.3.1.21
   H+ + NADPH + 7-dehydrodesmosterol -> NADP+ + desmosterol  (endoplasmic reticulum)
   Genes: DHCR7
   Evidence: PMID 9465114
   MetaNetX MNXR97383

32. 24-Dehydrocholesterol Reductase [Precursor], EC 2.3.1.42
   FADH2 + desmosterol -> cholesterol + FAD  (endoplasmic reticulum)
   Genes: DHCR24
   Evidence: PMID 17984220, 19520779, 19520780
   MetaNetX MNXR97382

33. Desmosterol Reductase
   H+ + NADPH + desmosterol -> cholesterol + NADP+  (endoplasmic reticulum)
   Genes: DHCR24
   Evidence: PMID 17015489, 18216769, 6833883, 11229876 Closed in the default model.

34. Delta24-Sterol Reductase, EC 1.3.1.72
   H+ + NADPH + zymosterol -> NADP+ + cholestenol  (endoplasmic reticulum)
   Genes: DHCR24
   Evidence: PMID 12162789, 9291139, 9638657
   MetaNetX MNXR105284 Closed in the default model.

35. 3-Beta-Hydroxysteroid-Delta (8), Delta (7)-Isomerase, EC 5.3.3.5
   cholestenol -> lathosterol  (endoplasmic reticulum)
   Genes: EBP
   Evidence: PMID 10391219
   MetaNetX MNXR96687

36. Lathosterol Oxidase, EC 1.3.3.2
   H+ + NADPH + O2 + lathosterol -> 2 H2O + NADP+ + provitamin D3  (endoplasmic reticulum)
   Genes: SC5D or CYP7A1
   Evidence: PMID 10344195
   MetaNetX MNXR101245

37. 7-Dehydrocholesterol Reductase, EC 1.3.1.21
   H+ + NADPH + provitamin D3 -> cholesterol + NADP+  (endoplasmic reticulum)
   Genes: DHCR7
   Evidence: PMID 15670717
   MetaNetX MNXR97384

38. Lanosterol D24-Reductase, EC 1.3.1.72
   NADP+ + lathosterol -> H+ + NADPH + 5alpha-cholesta-7,24-dien-3beta-ol  (endoplasmic reticulum)
   Genes: DHCR24
   Evidence: PMID 7946524
   MetaNetX MNXR96690 Closed in the default model.

39. 5Alpha-Cholest-7-En-3Beta-Ol Delta7-Delta8-Isomerase, EC 5.3.3.5
   lathosterol <-> cholestenol  (endoplasmic reticulum)
   Genes: EBP
   Evidence: PMID 12133002, 4475632, 5810070

40. C-4 Methyl Sterol Oxidase
   NAD+ + O2 + 3-keto-4-methylzymosterol -> CO2 + H+ + NADH + Zymosterol Intermediate 2  (endoplasmic reticulum)
   Genes: MSMO1 or NSDHL
   MetaNetX MNXR96420 Closed in the default model.

41. Hydroxysteroid (17-Beta) Dehydrogenase 7, EC 1.1.1.270
   3 H+ + NADP+ + 3-keto-4-methylzymosterol <-> NADPH + 4alpha-methylzymosterol  (endoplasmic reticulum)
   Genes: HSD17B7
   Evidence: PMID 10544267, 12732193, 12829805

42. Biosynthesis of Steroids Enzyme Catalyzed
   2 H2O + 4alpha-methylzymosterol -> CO2 + 6 H+ + zymosterol  (endoplasmic reticulum)
   Evidence: PMID 11108725

43. C-3 Sterol Dehydrogenase (4-Methylzymosterol)
   NAD+ + 4alpha-carboxy-4beta-methyl-5alpha-cholesta-8,24-dien-3beta-ol -> CO2 + H+ + NADH + 3-keto-4-methylzymosterol  (endoplasmic reticulum)
   Genes: NSDHL
   Evidence: PMID 12829805
   MetaNetX MNXR96410 Closed in the default model.

44. 4, 4-Dimethyl-5A-Cholesta-8, 24-Dien-3B-Ol:NADP+ D14-Oxidoreductase, EC 1.3.1.70
   NADP+ + 14-demethyllanosterol <-> H+ + NADPH + 4,4-dimethyl-5alpha-cholesta-8,14,24-trien-3beta-ol  (endoplasmic reticulum)
   Genes: TM7SF2
   Evidence: PMID 11969204, 7946524

45. Methylsterol Monooxygenase, EC 1.14.13.72
   H+ + NADPH + 2 O2 + 14-demethyllanosterol -> 2 H2O + NADP+ + 4alpha-carboxy-4beta-methyl-5alpha-cholesta-8,24-dien-3beta-ol  (endoplasmic reticulum)
   Evidence: PMID 14653780, 6299366, 7430141 Closed in the default model.

46. Farnesyl-Diphosphate:Farnesyl-Diphosphate Farnesyltransferase, EC 2.5.1.21
   2 farnesyl-PP -> PPi + presqualene-PP  (endoplasmic reticulum)
   Genes: FDFT1
   Evidence: PMID 11108725, 1527001, 17180682, 7864626, 8509416 Closed in the default model.

47. Presqualene Diphosphate:Farnesyl-Diphosphate Farnesyltransferase, EC 2.5.1.21
   H+ + NADPH + presqualene-PP -> NADP+ + PPi + squalene  (endoplasmic reticulum)
   Genes: FDFT1
   Evidence: PMID 10449533, 1527001, 7864626, 8509416 Closed in the default model.

48. RE3180C
   3 24,25-dihydrolanosterol + CO2 -> 2 H2O + 3 4,4-Dimethylcholesta-8(9),14-Dien-3Beta-Ol + 4 One Carbon Unit  (cytosol)
   Evidence: PMID 11111101 Closed in the default model.

49. Delta14-Sterol Reductase, EC 1.3.1.70
   H+ + NADPH + 4,4-Dimethylcholesta-8(9),14-Dien-3Beta-Ol -> 4,4-dimethyl-5alpha-cholesta-8-en-3-beta-ol + NADP+  (cytosol)
   Genes: TM7SF2
   Evidence: PMID 11111101 Closed in the default model.

50. RE3181C
   CO2 + 3 lanosterol -> 3 4,4-dimethyl-5alpha-cholesta-8,14,24-trien-3beta-ol + 2 H2O + 4 One Carbon Unit  (cytosol)
   Evidence: PMID 11111101 Closed in the default model.

51. Hydrolysis of 1-Gamma-Linolenoyl-Cholesterol, Cholesterol-Ester (18:3, Delta 6, 9, 12), EC 3.1.1.13
   H2O + 1-Gamma-Linolenoyl-Cholesterol, Cholesterol-Ester (18:3, Delta 6, 9, 12) -> cholesterol + gamma-linolenate + H+  (lysosome)
   Genes: LIPA or CEL
   Evidence: PMID 377822 Closed in the default model.

52. Hydrolysis of 1-Linoleoyl-Cholesterol, Cholesterol-Ester (18:2, Delta 9, 12), EC 3.1.1.13
   H2O + 1-Linoleoyl-Cholesterol, Cholesterol-Ester (18:2, Delta 9, 12) -> cholesterol + H+ + linoleate  (lysosome)
   Genes: LIPA or CEL
   Evidence: PMID 377822 Closed in the default model.

53. Hydrolysis of 1-Vaccenoyl-Cholesterol, Cholesterol-Ester (18:1, Delta 11), EC 3.1.1.13
   H2O + 1-Vaccenoyl-Cholesterol, Cholesterol-Ester (18:1, Delta 11) -> cholesterol + cis-vaccenic acid + H+  (lysosome)
   Genes: LIPA or CEL
   Evidence: PMID 377822 Closed in the default model.

54. Hydrolysis of 1-Timnodnoyl-Cholesterol, Cholesterol-Ester (20:5, Delta 5, 8, 11, 14, 17), EC 3.1.1.13
   H2O + 1-Timnodnoyl-Cholesterol, Cholesterol-Ester (20:5, Delta 5,8,11,14,17) -> cholesterol + EPA + H+  (lysosome)
   Genes: LIPA or CEL
   Evidence: PMID 377822 Closed in the default model.

55. Hydrolysis of Cholesteryl Arachidonate, Cholesterol-Ester (20:4, Delta 5, 8, 11, 14), EC 3.1.1.13
   H2O + Cholesteryl Arachidonate, Cholesterol-Ester (20:4, Delta 5,8,11,14) -> arachidonate + cholesterol + H+  (lysosome)
   Genes: LIPA or CEL
   Evidence: PMID 377822 Closed in the default model.

56. Hydrolysis of Cholesteryl Docosahexanoate, Cholesterol-Ester (22:6, Delta 4, 7, 10, 13, 16, 19), EC 3.1.1.13
   H2O + Cholesteryl Docosahexanoate, Cholesterol-Ester (22:6, Delta 4,7,10,13,16,19) -> cholesterol + DHA + H+  (lysosome)
   Genes: LIPA or CEL
   Evidence: PMID 377822 Closed in the default model.

57. Formation of Mevalonate-Lactone
   (R)-mevalonate + H+ -> H2O + Mevalonate-Lactone  (cytosol)
   Evidence: PMID 11522061 Closed in the default model.

Genes: HMGCS1, MVD, GGPS1, FDPS, CYP27A1, DHCR24, AACS, HMGCL, HMGCLL1, ACAT2, HMGCR, TM7SF2, NSDHL, HSD17B4, MSMO1, DHCR7, EBP, IDI1, IDI2, CYP4F8, LSS, SC5D, CYP7A1, MVK, PMVK, SQLE, FDFT1, CYP51A1, HSD17B7, LIPA, CEL

Subsystem: Cholesterol metabolism